AGORA 1.03 Fusobacterium varium ATCC 27725: genome-scale metabolic model of Fusobacterium varium ATCC 27725
AGORA reconstructs the metabolism of human gut microbes semi-automatically (Magnusdottir et al. 2017, PMID 27893703).

The model has 1243 reactions, 1103 metabolites and 797 genes. Metabolites by compartment: cytosol 954, extracellular space 149.

Subsystems (reactions, genes):
- Glycerophospholipid metabolism: 180, 22
- Exchange/demand reaction: 165, 116
- Transport, extracellular: 155, 171
- Fatty acid synthesis: 102, 11
- Nucleotide interconversion: 58, 21
- Vitamin B12 metabolism: 32, 20
- Glycolysis/gluconeogenesis: 29, 29
- Butanoate metabolism: 22, 6
- Folate metabolism: 20, 10
- Cell wall biosynthesis: 20, 20
- Pyruvate metabolism: 19, 27
- Lipopolysaccharide biosynthesis: 19, 26
- Glycine, serine, alanine, and threonine metabolism: 19, 22
- Lysine metabolism: 18, 16
- Peptide metabolism: 18, 5
- Biotin metabolism: 17, 11
- NAD metabolism: 17, 14
- Arginine and proline metabolism: 15, 22
- Pyrimidine synthesis: 15, 18
- Pyrimidine catabolism: 15, 9
- Valine, leucine, and isoleucine metabolism: 14, 11
- Pentose phosphate pathway: 14, 16
- Aminosugar metabolism: 13, 21
- Methionine and cysteine metabolism: 13, 9
- Terpenoid backbone biosynthesis: 13, 9
- Purine catabolism: 12, 6
- Citric acid cycle: 12, 11
- Vitamin B2 metabolism: 12, 8
- Phenylalanine metabolism: 12, 11
- Purine synthesis: 11, 10
- Alanine and aspartate metabolism: 10, 18
- Vitamin B6 metabolism: 9, 7
- Glutamate metabolism: 9, 8
- Fatty acid oxidation: 9, 6
- CoA synthesis: 8, 6
- Starch and sucrose metabolism: 8, 6
- Bile acid metabolism: 7, 2
- Thiamine metabolism: 7, 9
- Pentose and glucuronate interconversions: 6, 9
- Reactions with no subsystem: 6, 11
- Galactose metabolism: 6, 10
- Fructose and mannose metabolism: 6, 8
- Histidine metabolism: 6, 8
- Glutathione metabolism: 5, 10
- Heme synthesis: 5, 5
- Tyrosine metabolism: 5, 3
- Propanoate metabolism: 4, 5
- Urea cycle: 4, 4
- Nucleotide salvage pathway: 4, 3
- Cholesterol metabolism: 3, 2
- Glyoxylate and dicarboxylate metabolism: 3, 3
- Aminobenzoate degradation: 2, 2
- Tryptophan metabolism: 2, 4
- Miscellaneous: 2, 1
- Methane metabolism: 2, 3
- Ubiquinone and other terpenoid-quinone biosynthesis: 2, 1
- Sulfur metabolism: 2, 2
- Nucleotide sugar metabolism: 2, 7
- tRNA Charging: 2, 2
- Biosynthesis of siderophore group nonribosomal peptides: 2, 3
- Unassigned: 2, 2
- Tropane, piperidine and pyridine alkaloid biosynthesis: 1, 0
- Phosphonate and phosphinate metabolism: 1, 1
- Nitrogen metabolism: 1, 0
- Tetrahydrobiopterin metabolism: 1, 1
- Inositol phosphate metabolism: 1, 2
- Naphthalene degradation: 1, 2
- Benzoate degradation: 1, 1
- Aminophosphonate metabolism: 1, 1
- Oxidative phosphorylation: 1, 1
- Others: 1, 0
- Selenoamino acid metabolism: 1, 1
- ROS detoxification: 1, 2

Biomass reaction biomass525: 0.0078094 acyl carrier protein + 0.092476 Peptidoglycan polymer (n subunits) + 0.50006 L-alanine + 0.0078094 S-Adenosyl-L-methionine + 0.28827 L-argininium(1+) + 0.23468 L-asparagine + 0.23468 L-aspartate(1-) + 40.1701 ATP + 0.0078094 calcium(2+) + 0.0078094 Chloride + 0.0078094 Coenzyme A + 0.0078094 Co2+ + 0.12988 CTP + 0.0078094 Cu2+ + 0.08898 L-cysteine + 0.011747 dATP + 0.011747 dCTP + 0.011747 dGTP + DNA replication + 0.011747 dTTP + 0.0078094 Flavin adenine dinucleotide oxidized + 0.0078094 Fe2+ + 0.0078094 Fe3+ + 0.25601 L-glutamine + 0.25601 L-glutamate(1-) + 0.5958 Glycine + 0.2091 GTP + 34.7965 Water + 0.092623 L-histidine + 0.28255 L-isoleucine + 0.0078094 potassium + 0.43866 L-leucine + 0.33355 L-lysinium(1+) + 0.14934 L-methionine + 0.0078094 magnesium + 0.0078094 Mn2+ + 0.0078094 Nicotinamide adenine dinucleotide + 0.0078094 Nicotinamide adenine dinucleotide phosphate + 0.18056 L-phenylalanine + 0.21543 L-proline + Protein biosynthesis + 0.0078094 Pyridoxal 5-phosphate + 0.0078094 Riboflavin + RNA transcription + 0.2097 L-serine + 0.0078094 sulfate + 0.24665 L-threonine + 0.055157 L-tryptophan + 0.13425 L-tyrosine + 0.092476 Undecaprenyl diphosphate + 0.14027 UTP + 0.4116 L-valine + 0.0078094 Zinc => 0.092476 Peptidoglycan polymer (n-1 subunits) + 40 ADP + 0.0078094 apoprotein + Produced biomass + 40 proton + 39.9922 hydrogenphosphate + 0.6024 Diphosphate